One subsystem of AGORA2 Streptococcus agalactiae GB00679, a genome-scale metabolic model of Streptococcus agalactiae GB00679, version 2.01: 3 reactions and 2 genes.

1. 6, 7-Dihydropteridine Reductase, EC 1.5.1.34
   6,7-dihydrobiopterin + H+ + NADH => NAD+ + 5,6,7,8-tetrahydrobiopterin  (cytosol)
   Genes: SAG0339_RS111295

2. GTP Cyclohydrolase I, EC 3.5.4.16
   GTP + H2O => 7,8-dihydroneopterin 3-triphosphate(4-) + Formate + H+  (cytosol)
   Genes: 1154930.3.1194_1.peg

3. NADPH:6, 7-Dihydropteridine Oxidoreductase Ec:1.5.1.34
   6,7-dihydrobiopterin + H+ + NADPH => NADP+ + 5,6,7,8-tetrahydrobiopterin  (cytosol)
   Genes: SAG0339_RS111295

Genes: SAG0339_RS111295, 1154930.3.1194_1.peg

Subsystem: Tetrahydrobiopterin metabolism